Aminobacterium_colombiense_DSM_12261_SEED_model (Waschina/gapseqEval): Exchange and demand reactions
Organism: Aminobacterium colombiense DSM 12261
67 reactions.

Boundary reactions, extracellular_0, both ways: H+; Fumarate; Succinate; L-methionine R-oxide; Pb; Cd2+; H2O; L-Glutamate; Na+; Cu2+; chromate; L-Methionine; Zn2+; PAN; D-Methionine; XAN; Glycine; Mg; L-Lactate; fe3; Co2+; L-Methionine S-oxide; Hg2+; Phosphate; HYXN; Sulfate; BIOT; O2; K+; CO2; L-Isoleucine; Riboflavin; Ala-Leu; Heme; Mn2+; L-Tryptophan; NADP; L-Tyrosine; Menaquinone 7; Oxidized glutathione; L-Valine; Uridine; Cl-; Lanosterol; Ala-His; 4-Hydroxybenzoate; Folate; Cobinamide; Ca2+; Thiamin; L-Phenylalanine; Spermidine; ocdca; GTP; meso-2,6-Diaminopimelate; TTP; Deoxyadenosine; L-Cysteine; AMP; D-Glucose; Niacin; 5-Methylthioadenosine; L-Lysine; Inosine; L-Alanine.
Boundary reactions, cytosol_0, both ways: glycogen(n-1); Biomass.